AGORA2 Enterococcus faecalis ATCC 29212: Galactose metabolism
Organism: Enterococcus faecalis ATCC 29212
10 reactions and 22 genes.

1. 2-dehydro-3-deoxy-6-phosphogalactonate aldolase, EC 4.1.2.21
   2-Dehydro-3-deoxy-D-galactonate 6-phosphate ⇌ Glyceraldehyde 3-phosphate + Pyruvate  (cytosol)
   Genes: BQ6123_RS13750 or WP_002372599.1

2. Tagatose-bisphosphate aldolase, EC 4.1.2.40
   D-Tagatose 1,6-biphosphate ⇌ Dihydroxyacetone phosphate + Glyceraldehyde 3-phosphate  (cytosol)
   Genes: BQ6123_RS03435 or BQ6123_RS06570

3. galactose-6-phosphate isomerase, EC 5.3.1.26
   6-Phospho-D-galactose ⇌ D-Tagatose 6-phosphate  (cytosol)
   Genes: BQ6123_RS03630 or BQ6123_RS03625

4. 3-Ketolactose galactohydrolase
   3-Ketolactose + H2O ⇌ 3-Keto-beta-D-galactose + beta D-glucose  (cytosol)
   Genes: BQ6123_RS03425 or WP_075578613.1 or WP_010775899.1

5. b-galactosidase, EC 3.2.1.23
   H2O + Lactose → D-Galactose + D-glucose  (cytosol)
   Genes: (BQ6123_RS03425 or WP_075578613.1 or WP_010775899.1) or (WP_010775899.1 or WP_075578613.1 or BQ6123_RS03425)

6. Galactokinase, EC 2.7.1.6
   ATP + D-Galactose → ADP + D-galactopyranose 1-phosphate + H+  (cytosol)
   Genes: WP_010775714.1 or BQ6123_RS00145

7. Galactose-1-Phosphate Uridylyltransferase, EC 2.7.7.10, 2.7.7.64
   D-galactopyranose 1-phosphate + H+ + UTP ⇌ Diphosphate + UDP-D-galactose(2-)  (cytosol)
   Genes: BQ6123_RS00155 or BQ6123_RS07840 or WP_010775715.1 or WP_075578659.1

8. UDPglucose 4-Epimerase, EC 5.1.3.2
   UDPglucose ⇌ UDP-D-galactose(2-)  (cytosol)
   Genes: BQ6123_RS04715 or BQ6123_RS07835 or BQ6123_RS00150 or BQ6123_RS06845 or WP_010713920.1

9. UDPglucose-Hexose-1-Phosphate Uridylyltransferase, EC 2.7.7.12
   D-galactopyranose 1-phosphate + UDPglucose ⇌ D-Glucose 1-phosphate + UDP-D-galactose(2-)  (cytosol)

10. UTP-Glucose-1-Phosphate Uridylyltransferase, EC 2.7.7.9
   D-Glucose 1-phosphate + H+ + UTP ⇌ Diphosphate + UDPglucose  (cytosol)
   Genes: WP_002357314.1 or BQ6123_RS03140